SRR22360816_bin.25 (ParkinsonLab/Chicken_microbiome): pyrimidine deoxyribonucleosides degradation
Organism: an organism or community that the file does not name
9 reactions and 1 gene.

1. thymidine:phosphate deoxy-alpha-D-ribosyltransferase (rxn01146_c0), EC 2.4.2.2, 2.4.2.4
   Phosphate + Thymidine ⇌ Thymine + deoxyribose-1-phosphate  (cytosol)
   Genes: k141_160846_4079_5281
   KEGG R01570; MetaNetX MNXR104887

2. Deoxyguanosine:orthophosphate ribosyltransferase (rxn01446_c0), EC 2.4.2.2, 2.4.2.4
   Phosphate + Deoxyguanosine ⇌ deoxyribose-1-phosphate + Guanine  (cytosol)
   Genes: k141_160846_4079_5281
   KEGG R01969; MetaNetX MNXR103346

3. deoxyuridine:orthophosphate 2-deoxy-D-ribosyltransferase (rxn01799_c0), EC 2.4.2.2, 2.4.2.4
   Phosphate + Deoxyuridine ⇌ deoxyribose-1-phosphate + Uracil  (cytosol)
   Genes: k141_160846_4079_5281
   KEGG R02484; MetaNetX MNXR97818

4. Uridine:phosphate alpha-D-ribosyltransferase (rxn01366_c0), EC 2.4.2.2, 2.4.2.3
   Phosphate + Uridine ⇌ Ribose 1-phosphate + Uracil  (cytosol)
   Genes: k141_160846_4079_5281
   KEGG R01876; MetaNetX MNXR103377

5. Cytidine:orthophosphate alpha-D-ribosyltransferase (rxn01648_c0), EC 2.4.2.3, 2.4.2.2
   Phosphate + Cytidine ⇌ Ribose 1-phosphate + Cytosine  (cytosol)
   Genes: k141_160846_4079_5281
   KEGG R02296; MetaNetX MNXR103376

6. Deoxyinosine:orthophosphate ribosyltransferase (rxn01985_c0), EC 2.4.2.2, 2.4.2.4
   Phosphate + Deoxyinosine ⇌ deoxyribose-1-phosphate + HYXN  (cytosol)
   Genes: k141_160846_4079_5281
   KEGG R02748; MetaNetX MNXR103348

7. 5-fluorodeoxyuridine:phosphate deoxy-alpha-D-ribosyltransferase (rxn11758_c0), EC 2.4.2.2, 2.4.2.4
   deoxyribose-1-phosphate + 5-FU ⇌ Phosphate + Floxuridine  (cytosol)
   Genes: k141_160846_4079_5281
   KEGG R08230; MetaNetX MNXR111791

8. Pyrimidine-nucleoside:orthophosphate alpha-D-ribosyltransferase (rxn01650_c0), EC 2.4.2.3, 2.4.2.2
   Phosphate + N-D-Ribosylpyrimidine → H+ + Ribose 1-phosphate + Pyrimidine  (cytosol)
   Genes: k141_160846_4079_5281
   KEGG R02298; MetaNetX MNXR107431

9. 5'-deoxy-5-fluorouridine:phosphate deoxy-alpha-D-ribosyltransferase (rxn11750_c0), EC 2.4.2.2, 2.4.2.4
   Phosphate + Doxifluridine ⇌ 5-FU + 5-Deoxyribose-1-phosphate  (cytosol)
   Genes: k141_160846_4079_5281
   KEGG R08222; MetaNetX MNXR111786